Transport in Neurospora crassa OR74A (part 2 of 2)
Subsystem of iJDZ836_SEED_model (Fxe/biomodels), a genome-scale metabolic model of Neurospora crassa OR74A. It holds 404 reactions and 161 genes.
The model file names no subsystems; reactions are grouped by the subsystem or pathway that their identifiers have in BiGG, VMH, KEGG or MetaCyc, so a group may be only a fragment of its pathway.

reaction | equation | compartment | EC | gene rule | PMID
TRANS_RXN2T_82_R2L_CCO_MIT__c0: CustomReaction | Fumarate [m0] => Fumarate [cytosol_0] | several | - | NCU08561 | -
TRANS_RXN2T_346_L2R_CCO_EXTRACELLULAR__c0: propionate transport via diffusion | Propionate [extracellular space] => Propionate [cytosol_0] | several | - | unknown gene | -
TRANS_RXN2T_190_MAL__MAL_9__L2R_CCO_EXTRACELLULAR__c0: CustomReaction | MALCCOEXTRACELLULAR [extracellular space] => MAL [cytosol_0] | several | - | NCU01514 | -
RXN2T_68_R2L_CCO_MIT__c0: CustomReaction | MAL [cytosol_0] => MALCCOMIT [m0] | several | - | unknown gene | -
RXN2T_68_L2R_CCO_MIT__c0: CustomReaction | MALCCOMIT [m0] => MAL [cytosol_0] | several | - | unknown gene | -
RXN2T_68_R2L_CCO_GLYOXYSOME__c0: CustomReaction | MAL [cytosol_0] => MALCCOGLYOXYSOME [a0] | several | - | unknown gene | -
RXN2T_68_L2R_CCO_GLYOXYSOME__c0: CustomReaction | MALCCOGLYOXYSOME [a0] => MAL [cytosol_0] | several | - | unknown gene | -
TRANS_RXN2T_14_HIS_PROTON__HIS_PROTON_23__L2R_CCO_PM_FUNGI__c0: TRANS RXNBWI 115637cemaizeexpHIS | L-Histidine [extracellular space] + H+ [extracellular space] => L-Histidine [cytosol_0] + H+ [cytosol_0] | several | - | NCU05830 or mtr or NCU05776 or NCU05198 | -
TRANS_RXN2T_139_HIS_PROTON__HIS_PROTON_23__L2R_CCO_VAC_MEM__c0: CustomReaction | L-Histidine [cytosol_0] + H+ [v0] => L-Histidine [v0] + H+ [cytosol_0] | several | - | NCU06231 | -
TRANS_RXN2T_49_CARBAMYUL_L_ASPARTATE__CARBAMYUL_L_ASPARTATE_45__R2L_CCO_NUC_LUM__c0: CustomReaction | N-Carbamoyl-L-aspartate [n0] => N-Carbamoyl-L-aspartate [cytosol_0] | several | - | nap-1 | -
TRANS_RXN2T_218_R2L_CCO_NUC_LUM__c0: CustomReaction | H2O [cytosol_0] => H2O [n0] | several | - | NCU08052 | -
TRANS_RXN2T_49_GLT__GLT_9__R2L_CCO_NUC_LUM__c0: CustomReaction | L-Glutamate [n0] => L-Glutamate [cytosol_0] | several | - | nap-1 | -
TRANS_RXN2T_275_L2R_CCO_MIT__c0: CustomReaction | L-Glutamate [cytosol_0] => L-Glutamate [m0] | several | - | nap-1 | -
TRANS_RXN2T_275_R2L_CCO_MIT__c0: CustomReaction | L-Glutamate [m0] => L-Glutamate [cytosol_0] | several | - | nap-1 | -
TRANS_RXN2T_275_R2L_CCO_PM_FUNGI__c0: L glutamate transport via diffusion extracellular to periplasm | L-Glutamate [cytosol_0] => L-Glutamate [extracellular space] | several | - | nap-1 | -
TRANS_RXN2T_275_L2R_CCO_PM_FUNGI__c0: L glutamate transport via diffusion extracellular to periplasm | L-Glutamate [extracellular space] => L-Glutamate [cytosol_0] | several | - | nap-1 | -
TRANS_RXN2T_157_L2R_CCO_NUC_LUM__c0: CustomReaction | Phosphate [n0] => Phosphate [cytosol_0] | several | - | NCU07465 or NCU05390 | -
TRANS_RXN2T_225_L2R_CCO_NUC_LUM__c0: CustomReaction | ATP [cytosol_0] + H+ [n0] + ADP [n0] => H+ [cytosol_0] + ADP [cytosol_0] + ATP [n0] | several | - | aac | -
TRANS_RXN2T_236_L2R_CCO_NUC_LUM__c0: CustomReaction | H+ [n0] => H+ [cytosol_0] | several | - | NCU00227 | -
TRANS_RXN2T_280_L2R_CCO_NUC_LUM__c0: CustomReaction | ATP [cytosol_0] => ATP [n0] | several | - | rgf3 or rgf1 or NCU07578 or NCU00316 or cdc24 | -
ATPSYN_RXN_L2R_CCO_VAC_LUM__c0: CustomReaction | Phosphate [cytosol_0] + ADP [cytosol_0] + 4 H+ [v0] => H2O [cytosol_0] + ATP [cytosol_0] + 3 H+ [cytosol_0] | several | - | vma-9 and vph-1 and vma-16 and vma-11 and vma-10 and vma-8 and vma-7 and vma-6 and vma-5 and vma-4 and vma-13 and vma-3 and vma-2 and vma-1 | -
ATPSYN_RXN_R2L_CCO_VAC_LUM__c0: CustomReaction | H2O [cytosol_0] + 3 H+ [cytosol_0] + ATP [cytosol_0] => 4 H+ [v0] + Phosphate [cytosol_0] + ADP [cytosol_0] | several | - | vma-9 and vph-1 and vma-16 and vma-11 and vma-10 and vma-8 and vma-7 and vma-6 and vma-5 and vma-4 and vma-13 and vma-3 and vma-2 and vma-1 | -
NADH_DEHYDROG_A_RXN_NADH_UBIQUINONE_9_PROTON__NAD_CPD_9957_PROTON_46__L2R_CCO_MIT__c0: CustomReaction | Ubiquinone-9 [cytosol_0] + 5 H+ [m0] + NADH [m0] => CPD9957 [cytosol_0] + NAD [m0] + 4 H+ [cytosol_0] | several | - | unknown genes and aac and nuo18.4 and nuo14.8 and nuo6.6 and nuo10.6 and nuo12.3 and nuo49 and nuo17.8 and nuo20.8 and nuo9.5 and nuo20.9 and nuo10.5 and nuo14 and nuo20.1 and nuo21.3b and nuo40 and nuo78 and nuo21.3c and nuo9.8 and nuo11.6 and nuo19.3 and nuo30.4 and nuo51 and nuo29.9 and nuo21 and nuo11.5 and nuo10.4 and nuo21.3a and nuo24 and nuo13.4 | -
_1_10_2_2_RXN_L2R_CCO_MIT__c0: CustomReaction | 2 H+ [m0] + CPD9957 [cytosol_0] + 2 CytochromesCOxidized [cytosol_0] => 4 H+ [cytosol_0] + Ubiquinone-9 [cytosol_0] + 2 CytochromesCReduced [cytosol_0] | several | - | qcr8 and qcr7 and fes-1 and NCU03559 | -
CYTOCHROME_C_OXIDASE_RXN_L2R_CCO_MIT__c0: CustomReaction | OXYGENMOLECULECCOMIT [m0] + 4 CytochromesCReduced [cytosol_0] + 8 H+ [m0] => 4 CytochromesCOxidized [cytosol_0] + 2 H2O [m0] + 4 H+ [cytosol_0] | several | - | cox-6 and NCU06741 and cya-4 and cox-4 and NCU05816 and unknown genes | -
RXN2T_541_L2R_c0: CustomReaction | CellodextrinsCCOEXTRACELLULAR [extracellular space] => Cellodextrins [cytosol_0] | several | - | unknown gene | -
TRANS_RXN2T_219_L2R_c0: CustomReaction | CELLOBIOSECCOEXTRACELLULAR [extracellular space] => beta-Cellobiose [cytosol_0] | several | - | cdt-2 or cdt-1 | -
TRANS_RXN2T_363_L2R_CCO_PM_FUNGI__c0: CustomReaction | H+ [compartment p0] + beta-D-Glucose [compartment p0] => beta-D-Glucose [cytosol_0] + H+ [cytosol_0] | several | - | hgt-1 | -
TRANS_RXN2T_83_L2R_CCO_MIT__c0: CustomReaction | Succinate [cytosol_0] => Succinate [m0] | several | - | NCU08561 | -
TRANS_RXN2T_83_R2L_CCO_MIT__c0: CustomReaction | Succinate [m0] => Succinate [cytosol_0] | several | - | NCU08561 | -
TRANS_RXN2T_83_L2R_CCO_GLYOXYSOME__c0: CustomReaction | Succinate [cytosol_0] => Succinate [a0] | several | - | NCU08561 | -
TRANS_RXN2T_83_R2L_CCO_GLYOXYSOME__c0: CustomReaction | Succinate [a0] => Succinate [cytosol_0] | several | - | NCU08561 | -
TRANS_RXN2T_262_L2R_CCO_MIT__c0: CustomReaction | Ubiquinone-9 [cytosol_0] + Succinate [m0] => CPD9957 [cytosol_0] + Fumarate [m0] | several | - | tca-10 and tca-12 and tca-11 and tca-13 | -
TRANS_RXN2T_263_L2R_CCO_MIT__c0: CustomReaction | Ubiquinone-8 [cytosol_0] + Succinate [m0] => Ubiquinol-8 [cytosol_0] + Fumarate [m0] | several | - | tca-10 and tca-12 and tca-11 and tca-13 | -
TRANS_RXN2T_264_L2R_CCO_MIT__c0: CustomReaction | Ubiquinone-6 [cytosol_0] + Succinate [m0] => Ubiquinol-6 [cytosol_0] + Fumarate [m0] | several | - | tca-10 and tca-12 and tca-11 and tca-13 | -
TRANS_RXN2T_154_L2R_CCO_MIT__c0: CustomReaction | 2-Oxoglutarate [m0] => 2-Oxoglutarate [cytosol_0] | several | - | NCU04837 | -
TRANS_RXN2T_191_L2R_CCO_MIT__c0: CustomReaction | 2-Oxoglutarate [cytosol_0] + Citrate [m0] => 2-Oxoglutarate [m0] + Citrate [cytosol_0] | several | - | NCU01689 | -
TRANS_RXN2T_191_R2L_CCO_MIT__c0: CustomReaction | 2-Oxoglutarate [m0] + Citrate [cytosol_0] => Citrate [m0] + 2-Oxoglutarate [cytosol_0] | several | - | NCU01689 | -
TRANS_RXN2T_265_L2R_CCO_MIT__c0: CustomReaction | D-threo-Isocitric acid [cytosol_0] + Citrate [m0] => THREODSISOCITRATECCOMIT [m0] + Citrate [cytosol_0] | several | - | NCU05075 | -
TRANS_RXN2T_265_R2L_CCO_MIT__c0: CustomReaction | THREODSISOCITRATECCOMIT [m0] + Citrate [cytosol_0] => Citrate [m0] + D-threo-Isocitric acid [cytosol_0] | several | - | NCU05075 | -
TRANS_RXN2T_265_L2R_CCO_GLYOXYSOME__c0: CustomReaction | Citrate [a0] + D-threo-Isocitric acid [cytosol_0] => D-threo-Isocitric acid [a0] + Citrate [cytosol_0] | several | - | NCU05075 | -
TRANS_RXN2T_265_R2L_CCO_GLYOXYSOME__c0: CustomReaction | D-threo-Isocitric acid [a0] + Citrate [cytosol_0] => D-threo-Isocitric acid [cytosol_0] + Citrate [a0] | several | - | NCU05075 | -
TRANS_RXN2T_13_L2R_CCO_PM_FUNGI__c0: formate transport via diffusion extracellular to periplasm | Formate [extracellular space] => Formate [cytosol_0] | several | - | NCU00758 | -
TRANS_RXN2T_13_R2L_CCO_PM_FUNGI__c0: formate transport via diffusion extracellular to periplasm | Formate [cytosol_0] => Formate [extracellular space] | several | - | NCU00758 | -
RXN2T_69_L2R_CCO_MIT__c0: CustomReaction | HCO3 [cytosol_0] => HCO3CCOMIT [m0] | several | - | unknown gene | -
RXN2T_69_R2L_CCO_MIT__c0: CustomReaction | HCO3CCOMIT [m0] => HCO3 [cytosol_0] | several | - | unknown gene | -
RXN2T_69_L2R_CCO_NUC_LUM__c0: CustomReaction | HCO3 [cytosol_0] => HCO3CCONUCLUM [n0] | several | - | unknown gene | -
RXN2T_69_L2R_CCO_EXTRACELLULAR__c0: CustomReaction | HCO3 [cytosol_0] => HCO3CCOEXTRACELLULAR [extracellular space] | several | - | unknown gene | -
RXN2T_69_R2L_CCO_EXTRACELLULAR__c0: CustomReaction | HCO3CCOEXTRACELLULAR [extracellular space] => HCO3 [cytosol_0] | several | - | unknown gene | -
TRANS_RXN2T_231_L2R_CCO_EXTRACELLULAR__c0: CustomReaction | OXYGENMOLECULECCOEXTRACELLULAR [extracellular space] => OXYGENMOLECULE [cytosol_0] | several | - | unknown gene | -
TRANS_RXN2T_231_R2L_CCO_EXTRACELLULAR__c0: CustomReaction | OXYGENMOLECULE [cytosol_0] => OXYGENMOLECULECCOEXTRACELLULAR [extracellular space] | several | - | unknown gene | -
TRANS_RXN2T_231_L2R_CCO_MIT__c0: CustomReaction | OXYGENMOLECULE [cytosol_0] => OXYGENMOLECULECCOMIT [m0] | several | - | unknown gene | -
TRANS_RXN2T_231_R2L_CCO_MIT__c0: CustomReaction | OXYGENMOLECULECCOMIT [m0] => OXYGENMOLECULE [cytosol_0] | several | - | unknown gene | -
TRANS_RXN2T_231_L2R_CCO_GLYOXYSOME__c0: CustomReaction | OXYGENMOLECULE [cytosol_0] => OXYGENMOLECULECCOGLYOXYSOME [a0] | several | - | unknown gene | -
TRANS_RXN2T_231_R2L_CCO_GLYOXYSOME__c0: CustomReaction | OXYGENMOLECULECCOGLYOXYSOME [a0] => OXYGENMOLECULE [cytosol_0] | several | - | unknown gene | -
TRANS_RXN2T_233_L2R_CCO_MIT__c0: CustomReaction | Acetate [cytosol_0] => Acetate [m0] | several | - | NCU06043 | -
TRANS_RXN2T_233_R2L_CCO_MIT__c0: CustomReaction | Acetate [m0] => Acetate [cytosol_0] | several | - | NCU06043 | -
TRANS_RXN2T_233_R2L_CCO_EXTRACELLULAR__c0: Acetate transport via diffusion extracellular to periplasm | Acetate [cytosol_0] => Acetate [extracellular space] | several | - | NCU01231 | -
TRANS_RXN2T_233_L2R_CCO_EXTRACELLULAR__c0: Acetate transport via diffusion extracellular to periplasm | Acetate [extracellular space] => Acetate [cytosol_0] | several | - | NCU01231 | -
TRANS_RXN2T_239_L2R_CCO_GLYOXYSOME__c0: CustomReaction | Acetyl-CoA [cytosol_0] => ACETYLCOACCOGLYOXYSOME [a0] | several | - | unknown gene | -
TRANS_RXN2T_239_R2L_CCO_GLYOXYSOME__c0: CustomReaction | ACETYLCOACCOGLYOXYSOME [a0] => Acetyl-CoA [cytosol_0] | several | - | unknown gene | -
TRANS_RXN2T_260_L2R_CCO_EXTRACELLULAR__c0: ethanol transport via diffusion extracellular to periplasm | Ethanol [cytosol_0] => Ethanol [extracellular space] | several | - | unknown gene | -
TRANS_RXN2T_260_R2L_CCO_EXTRACELLULAR__c0: ethanol transport via diffusion extracellular to periplasm | Ethanol [extracellular space] => Ethanol [cytosol_0] | several | - | unknown gene | -
TRANS_RXN2T_267_L2R_CCO_PM_FUNGI__c0: CustomReaction | CPD2T85CCOEXTRACELLULAR [extracellular space] => CPD2T85 [cytosol_0] | several | - | NCU01993 | -
TRANS_RXN2T_267_R2L_CCO_PM_FUNGI__c0: CustomReaction | CPD2T85 [cytosol_0] => CPD2T85CCOEXTRACELLULAR [extracellular space] | several | - | NCU01993 | -
TRANS_RXN2T_277_L2R_CCO_PM_FUNGI__c0: TRANS RXNBWI 115362cemaizeexpASN | L-Asparagine [extracellular space] => L-Asparagine [cytosol_0] | several | - | nap-1 | -
TRANS_RXN2T_277_R2L_CCO_PM_FUNGI__c0: TRANS RXNBWI 115362cemaizeexpASN | L-Asparagine [cytosol_0] => L-Asparagine [extracellular space] | several | - | nap-1 | -
TRANS_RXN2T_278_L2R_CCO_GLYOXYSOME__c0: CustomReaction | UTP [cytosol_0] => UTP [a0] | several | - | NCU07578 | -
TRANS_RXN2T_278_R2L_CCO_GLYOXYSOME__c0: CustomReaction | UTP [a0] => UTP [cytosol_0] | several | - | NCU07578 | -
TRANS_RXN2T_278_L2R_CCO_MIT__c0: CustomReaction | UTP [cytosol_0] => UTP [m0] | several | - | rgf3 or rgf1 or NCU07578 or NCU00316 or cdc24 | -
TRANS_RXN2T_278_R2L_CCO_MIT__c0: CustomReaction | UTP [m0] => UTP [cytosol_0] | several | - | rgf3 or rgf1 or NCU07578 or NCU00316 or cdc24 | -
TRANS_RXN2T_279_L2R_CCO_GLYOXYSOME__c0: CustomReaction | CTP [cytosol_0] => CTP [a0] | several | - | NCU07578 | -
TRANS_RXN2T_279_R2L_CCO_GLYOXYSOME__c0: CustomReaction | CTP [a0] => CTP [cytosol_0] | several | - | NCU07578 | -
TRANS_RXN2T_279_L2R_CCO_MIT__c0: CustomReaction | CTP [cytosol_0] => CTP [m0] | several | - | rgf3 or rgf1 or NCU07578 or NCU00316 or cdc24 | -
TRANS_RXN2T_279_R2L_CCO_MIT__c0: CustomReaction | CTP [m0] => CTP [cytosol_0] | several | - | rgf3 or rgf1 or NCU07578 or NCU00316 or cdc24 | -
TRANS_RXN2T_281_L2R_CCO_GLYOXYSOME__c0: CustomReaction | UMP [cytosol_0] => UMP [a0] | several | - | NCU07578 | -
TRANS_RXN2T_281_R2L_CCO_GLYOXYSOME__c0: CustomReaction | UMP [a0] => UMP [cytosol_0] | several | - | NCU07578 | -
TRANS_RXN2T_281_L2R_CCO_MIT__c0: CustomReaction | UMP [cytosol_0] => UMP [m0] | several | - | rgf3 or rgf1 or NCU07578 or NCU00316 or cdc24 | -
TRANS_RXN2T_281_R2L_CCO_MIT__c0: CustomReaction | UMP [m0] => UMP [cytosol_0] | several | - | rgf3 or rgf1 or NCU07578 or NCU00316 or cdc24 | -
TRANS_RXN2T_282_L2R_CCO_GLYOXYSOME__c0: CustomReaction | IMP [cytosol_0] => IMP [a0] | several | - | NCU07578 | -
TRANS_RXN2T_282_R2L_CCO_GLYOXYSOME__c0: CustomReaction | IMP [a0] => IMP [cytosol_0] | several | - | NCU07578 | -
TRANS_RXN2T_282_L2R_CCO_MIT__c0: CustomReaction | IMP [cytosol_0] => IMP [m0] | several | - | rgf3 or rgf1 or NCU07578 or NCU00316 or cdc24 | -
TRANS_RXN2T_282_R2L_CCO_MIT__c0: CustomReaction | IMP [m0] => IMP [cytosol_0] | several | - | rgf3 or rgf1 or NCU07578 or NCU00316 or cdc24 | -
TRANS_RXN2T_283_L2R_CCO_GLYOXYSOME__c0: CustomReaction | GMP [cytosol_0] => GMP [a0] | several | - | NCU07578 | -
TRANS_RXN2T_283_R2L_CCO_GLYOXYSOME__c0: CustomReaction | GMP [a0] => GMP [cytosol_0] | several | - | NCU07578 | -
TRANS_RXN2T_283_L2R_CCO_MIT__c0: CustomReaction | GMP [cytosol_0] => GMP [m0] | several | - | rgf3 or rgf1 or NCU07578 or NCU00316 or cdc24 | -
TRANS_RXN2T_283_R2L_CCO_MIT__c0: CustomReaction | GMP [m0] => GMP [cytosol_0] | several | - | rgf3 or rgf1 or NCU07578 or NCU00316 or cdc24 | -
TRANS_RXN2T_288_L2R_CCO_GLYOXYSOME__c0: CustomReaction | CDP [cytosol_0] => CDP [a0] | several | - | NCU07578 | -
TRANS_RXN2T_288_R2L_CCO_GLYOXYSOME__c0: CustomReaction | CDP [a0] => CDP [cytosol_0] | several | - | NCU07578 | -
TRANS_RXN2T_288_L2R_CCO_MIT__c0: CustomReaction | CDP [cytosol_0] => CDP [m0] | several | - | rgf3 or rgf1 or NCU07578 or NCU00316 or cdc24 | -
TRANS_RXN2T_288_R2L_CCO_MIT__c0: CustomReaction | CDP [m0] => CDP [cytosol_0] | several | - | rgf3 or rgf1 or NCU07578 or NCU00316 or cdc24 | -
TRANS_RXN2T_289_L2R_CCO_GLYOXYSOME__c0: CustomReaction | TTP [cytosol_0] => TTP [a0] | several | - | NCU07578 | -
TRANS_RXN2T_289_R2L_CCO_GLYOXYSOME__c0: CustomReaction | TTP [a0] => TTP [cytosol_0] | several | - | NCU07578 | -
TRANS_RXN2T_289_L2R_CCO_MIT__c0: CustomReaction | TTP [cytosol_0] => TTP [m0] | several | - | rgf3 or rgf1 or NCU07578 or NCU00316 or cdc24 | -
TRANS_RXN2T_289_R2L_CCO_MIT__c0: CustomReaction | TTP [m0] => TTP [cytosol_0] | several | - | rgf3 or rgf1 or NCU07578 or NCU00316 or cdc24 | -
TRANS_RXN2T_290_L2R_CCO_GLYOXYSOME__c0: CustomReaction | dUTP [cytosol_0] => dUTP [a0] | several | - | NCU07578 | -
TRANS_RXN2T_290_R2L_CCO_GLYOXYSOME__c0: CustomReaction | dUTP [a0] => dUTP [cytosol_0] | several | - | NCU07578 | -
TRANS_RXN2T_290_L2R_CCO_MIT__c0: CustomReaction | dUTP [cytosol_0] => dUTP [m0] | several | - | rgf3 or rgf1 or NCU07578 or NCU00316 or cdc24 | -
TRANS_RXN2T_290_R2L_CCO_MIT__c0: CustomReaction | dUTP [m0] => dUTP [cytosol_0] | several | - | rgf3 or rgf1 or NCU07578 or NCU00316 or cdc24 | -
TRANS_RXN2T_291_L2R_CCO_GLYOXYSOME__c0: CustomReaction | dGTP [cytosol_0] => dGTP [a0] | several | - | NCU07578 | -
TRANS_RXN2T_291_R2L_CCO_GLYOXYSOME__c0: CustomReaction | dGTP [a0] => dGTP [cytosol_0] | several | - | NCU07578 | -
TRANS_RXN2T_291_L2R_CCO_MIT__c0: CustomReaction | dGTP [cytosol_0] => dGTP [m0] | several | - | rgf3 or rgf1 or NCU07578 or NCU00316 or cdc24 | -
TRANS_RXN2T_291_R2L_CCO_MIT__c0: CustomReaction | dGTP [m0] => dGTP [cytosol_0] | several | - | rgf3 or rgf1 or NCU07578 or NCU00316 or cdc24 | -
TRANS_RXN2T_292_L2R_CCO_GLYOXYSOME__c0: CustomReaction | dCTP [cytosol_0] => dCTP [a0] | several | - | NCU07578 | -
TRANS_RXN2T_292_R2L_CCO_GLYOXYSOME__c0: CustomReaction | dCTP [a0] => dCTP [cytosol_0] | several | - | NCU07578 | -
TRANS_RXN2T_292_L2R_CCO_MIT__c0: CustomReaction | dCTP [cytosol_0] => dCTP [m0] | several | - | rgf3 or rgf1 or NCU07578 or NCU00316 or cdc24 | -
TRANS_RXN2T_292_R2L_CCO_MIT__c0: CustomReaction | dCTP [m0] => dCTP [cytosol_0] | several | - | rgf3 or rgf1 or NCU07578 or NCU00316 or cdc24 | -
TRANS_RXN2T_293_L2R_CCO_GLYOXYSOME__c0: CustomReaction | dATP [cytosol_0] => dATP [a0] | several | - | NCU07578 | -
TRANS_RXN2T_293_R2L_CCO_GLYOXYSOME__c0: CustomReaction | dATP [a0] => dATP [cytosol_0] | several | - | NCU07578 | -
TRANS_RXN2T_293_L2R_CCO_MIT__c0: CustomReaction | dATP [cytosol_0] => dATP [m0] | several | - | rgf3 or rgf1 or NCU07578 or NCU00316 or cdc24 | -
TRANS_RXN2T_293_R2L_CCO_MIT__c0: CustomReaction | dATP [m0] => dATP [cytosol_0] | several | - | rgf3 or rgf1 or NCU07578 or NCU00316 or cdc24 | -
TRANS_RXN2T_294_L2R_CCO_GLYOXYSOME__c0: CustomReaction | dTMP [cytosol_0] => dTMP [a0] | several | - | NCU07578 | -
TRANS_RXN2T_294_R2L_CCO_GLYOXYSOME__c0: CustomReaction | dTMP [a0] => dTMP [cytosol_0] | several | - | NCU07578 | -
TRANS_RXN2T_294_L2R_CCO_MIT__c0: CustomReaction | dTMP [cytosol_0] => dTMP [m0] | several | - | rgf3 or rgf1 or NCU07578 or NCU00316 or cdc24 | -
TRANS_RXN2T_294_R2L_CCO_MIT__c0: CustomReaction | dTMP [m0] => dTMP [cytosol_0] | several | - | rgf3 or rgf1 or NCU07578 or NCU00316 or cdc24 | -
TRANS_RXN2T_295_L2R_CCO_GLYOXYSOME__c0: CustomReaction | dUMP [cytosol_0] => dUMP [a0] | several | - | NCU07578 | -
TRANS_RXN2T_295_R2L_CCO_GLYOXYSOME__c0: CustomReaction | dUMP [a0] => dUMP [cytosol_0] | several | - | NCU07578 | -
TRANS_RXN2T_295_L2R_CCO_MIT__c0: CustomReaction | dUMP [cytosol_0] => dUMP [m0] | several | - | rgf3 or rgf1 or NCU07578 or NCU00316 or cdc24 | -
TRANS_RXN2T_295_R2L_CCO_MIT__c0: CustomReaction | dUMP [m0] => dUMP [cytosol_0] | several | - | rgf3 or rgf1 or NCU07578 or NCU00316 or cdc24 | -
TRANS_RXN2T_296_L2R_CCO_GLYOXYSOME__c0: CustomReaction | dCMP [cytosol_0] => dCMP [a0] | several | - | NCU07578 | -
TRANS_RXN2T_296_R2L_CCO_GLYOXYSOME__c0: CustomReaction | dCMP [a0] => dCMP [cytosol_0] | several | - | NCU07578 | -
TRANS_RXN2T_296_L2R_CCO_MIT__c0: CustomReaction | dCMP [cytosol_0] => dCMP [m0] | several | - | rgf3 or rgf1 or NCU07578 or NCU00316 or cdc24 | -
TRANS_RXN2T_296_R2L_CCO_MIT__c0: CustomReaction | dCMP [m0] => dCMP [cytosol_0] | several | - | rgf3 or rgf1 or NCU07578 or NCU00316 or cdc24 | -
TRANS_RXN2T_297_L2R_CCO_GLYOXYSOME__c0: CustomReaction | dTDP [cytosol_0] => dTDP [a0] | several | - | NCU07578 | -
TRANS_RXN2T_297_R2L_CCO_GLYOXYSOME__c0: CustomReaction | dTDP [a0] => dTDP [cytosol_0] | several | - | NCU07578 | -
TRANS_RXN2T_297_L2R_CCO_MIT__c0: CustomReaction | dTDP [cytosol_0] => dTDP [m0] | several | - | rgf3 or rgf1 or NCU07578 or NCU00316 or cdc24 | -
TRANS_RXN2T_297_R2L_CCO_MIT__c0: CustomReaction | dTDP [m0] => dTDP [cytosol_0] | several | - | rgf3 or rgf1 or NCU07578 or NCU00316 or cdc24 | -
TRANS_RXN2T_298_L2R_CCO_GLYOXYSOME__c0: CustomReaction | dUDP [cytosol_0] => dUDP [a0] | several | - | NCU07578 | -
TRANS_RXN2T_298_R2L_CCO_GLYOXYSOME__c0: CustomReaction | dUDP [a0] => dUDP [cytosol_0] | several | - | NCU07578 | -
TRANS_RXN2T_298_L2R_CCO_MIT__c0: CustomReaction | dUDP [cytosol_0] => dUDP [m0] | several | - | rgf3 or rgf1 or NCU07578 or NCU00316 or cdc24 | -
TRANS_RXN2T_298_R2L_CCO_MIT__c0: CustomReaction | dUDP [m0] => dUDP [cytosol_0] | several | - | rgf3 or rgf1 or NCU07578 or NCU00316 or cdc24 | -
TRANS_RXN2T_299_L2R_CCO_GLYOXYSOME__c0: CustomReaction | dGDP [cytosol_0] => dGDP [a0] | several | - | NCU07578 | -
TRANS_RXN2T_299_R2L_CCO_GLYOXYSOME__c0: CustomReaction | dGDP [a0] => dGDP [cytosol_0] | several | - | NCU07578 | -
TRANS_RXN2T_299_L2R_CCO_MIT__c0: CustomReaction | dGDP [cytosol_0] => dGDP [m0] | several | - | rgf3 or rgf1 or NCU07578 or NCU00316 or cdc24 | -
TRANS_RXN2T_299_R2L_CCO_MIT__c0: CustomReaction | dGDP [m0] => dGDP [cytosol_0] | several | - | rgf3 or rgf1 or NCU07578 or NCU00316 or cdc24 | -
TRANS_RXN2T_300_L2R_CCO_GLYOXYSOME__c0: CustomReaction | dCDP [cytosol_0] => dCDP [a0] | several | - | NCU07578 | -
TRANS_RXN2T_300_R2L_CCO_GLYOXYSOME__c0: CustomReaction | dCDP [a0] => dCDP [cytosol_0] | several | - | NCU07578 | -
TRANS_RXN2T_300_L2R_CCO_MIT__c0: CustomReaction | dCDP [cytosol_0] => dCDP [m0] | several | - | rgf3 or rgf1 or NCU07578 or NCU00316 or cdc24 | -
TRANS_RXN2T_300_R2L_CCO_MIT__c0: CustomReaction | dCDP [m0] => dCDP [cytosol_0] | several | - | rgf3 or rgf1 or NCU07578 or NCU00316 or cdc24 | -
TRANS_RXN2T_301_L2R_CCO_GLYOXYSOME__c0: CustomReaction | dADP [cytosol_0] => dADP [a0] | several | - | NCU07578 | -
TRANS_RXN2T_301_R2L_CCO_GLYOXYSOME__c0: CustomReaction | dADP [a0] => dADP [cytosol_0] | several | - | NCU07578 | -
TRANS_RXN2T_301_L2R_CCO_MIT__c0: CustomReaction | dADP [cytosol_0] => dADP [m0] | several | - | rgf3 or rgf1 or NCU07578 or NCU00316 or cdc24 | -
TRANS_RXN2T_301_R2L_CCO_MIT__c0: CustomReaction | dADP [m0] => dADP [cytosol_0] | several | - | rgf3 or rgf1 or NCU07578 or NCU00316 or cdc24 | -
TRANS_RXN2T_302_L2R_CCO_GLYOXYSOME__c0: CustomReaction | cAMP [cytosol_0] => cAMP [a0] | several | - | NCU07578 | -
TRANS_RXN2T_302_R2L_CCO_GLYOXYSOME__c0: CustomReaction | cAMP [a0] => cAMP [cytosol_0] | several | - | NCU07578 | -
TRANS_RXN2T_302_L2R_CCO_MIT__c0: CustomReaction | cAMP [cytosol_0] => cAMP [m0] | several | - | rgf3 or rgf1 or NCU07578 or NCU00316 or cdc24 | -
TRANS_RXN2T_302_R2L_CCO_MIT__c0: CustomReaction | cAMP [m0] => cAMP [cytosol_0] | several | - | rgf3 or rgf1 or NCU07578 or NCU00316 or cdc24 | -
TRANS_RXN2T_303_L2R_CCO_GLYOXYSOME__c0: CustomReaction | CPD3723 [cytosol_0] => CPD3723CCOGLYOXYSOME [a0] | several | - | NCU07578 | -
TRANS_RXN2T_303_R2L_CCO_GLYOXYSOME__c0: CustomReaction | CPD3723CCOGLYOXYSOME [a0] => CPD3723 [cytosol_0] | several | - | NCU07578 | -
TRANS_RXN2T_303_L2R_CCO_MIT__c0: CustomReaction | CPD3723 [cytosol_0] => CPD3723CCOMIT [m0] | several | - | rgf3 or rgf1 or NCU07578 or NCU00316 or cdc24 | -
TRANS_RXN2T_303_R2L_CCO_MIT__c0: CustomReaction | CPD3723CCOMIT [m0] => CPD3723 [cytosol_0] | several | - | rgf3 or rgf1 or NCU07578 or NCU00316 or cdc24 | -
TRANS_RXN2T_304_L2R_CCO_GLYOXYSOME__c0: CustomReaction | CPD3710 [cytosol_0] => CPD3710CCOGLYOXYSOME [a0] | several | - | NCU07578 | -
TRANS_RXN2T_304_R2L_CCO_GLYOXYSOME__c0: CustomReaction | CPD3710CCOGLYOXYSOME [a0] => CPD3710 [cytosol_0] | several | - | NCU07578 | -
TRANS_RXN2T_304_L2R_CCO_MIT__c0: CustomReaction | CPD3710 [cytosol_0] => CPD3710CCOMIT [m0] | several | - | rgf3 or rgf1 or NCU07578 or NCU00316 or cdc24 | -
TRANS_RXN2T_304_R2L_CCO_MIT__c0: CustomReaction | CPD3710CCOMIT [m0] => CPD3710 [cytosol_0] | several | - | rgf3 or rgf1 or NCU07578 or NCU00316 or cdc24 | -
TRANS_RXN2T_305_L2R_CCO_GLYOXYSOME__c0: CustomReaction | CPD3705 [cytosol_0] => CPD3705CCOGLYOXYSOME [a0] | several | - | NCU07578 | -
TRANS_RXN2T_305_R2L_CCO_GLYOXYSOME__c0: CustomReaction | CPD3705CCOGLYOXYSOME [a0] => CPD3705 [cytosol_0] | several | - | NCU07578 | -
TRANS_RXN2T_305_L2R_CCO_MIT__c0: CustomReaction | CPD3705 [cytosol_0] => CPD3705CCOMIT [m0] | several | - | rgf3 or rgf1 or NCU07578 or NCU00316 or cdc24 | -
TRANS_RXN2T_305_R2L_CCO_MIT__c0: CustomReaction | CPD3705CCOMIT [m0] => CPD3705 [cytosol_0] | several | - | rgf3 or rgf1 or NCU07578 or NCU00316 or cdc24 | -
TRANS_RXN2T_306_L2R_CCO_GLYOXYSOME__c0: CustomReaction | CPD13025 [cytosol_0] => CPD13025CCOGLYOXYSOME [a0] | several | - | NCU07578 | -
TRANS_RXN2T_306_R2L_CCO_GLYOXYSOME__c0: CustomReaction | CPD13025CCOGLYOXYSOME [a0] => CPD13025 [cytosol_0] | several | - | NCU07578 | -
TRANS_RXN2T_306_L2R_CCO_MIT__c0: CustomReaction | CPD13025 [cytosol_0] => CPD13025CCOMIT [m0] | several | - | rgf3 or rgf1 or NCU07578 or NCU00316 or cdc24 | -
TRANS_RXN2T_306_R2L_CCO_MIT__c0: CustomReaction | CPD13025CCOMIT [m0] => CPD13025 [cytosol_0] | several | - | rgf3 or rgf1 or NCU07578 or NCU00316 or cdc24 | -
TRANS_RXN2T_307_L2R_CCO_GLYOXYSOME__c0: CustomReaction | tetracosanoate [cytosol_0] => tetracosanoate [a0] | several | - | NCU06032 | -
TRANS_RXN2T_307_R2L_CCO_GLYOXYSOME__c0: CustomReaction | tetracosanoate [a0] => tetracosanoate [cytosol_0] | several | - | NCU06032 | -
TRANS_RXN2T_308_L2R_CCO_GLYOXYSOME__c0: CustomReaction | Docosanoate [cytosol_0] => Docosanoate [a0] | several | - | NCU06032 | -
TRANS_RXN2T_308_R2L_CCO_GLYOXYSOME__c0: CustomReaction | Docosanoate [a0] => Docosanoate [cytosol_0] | several | - | NCU06032 | -
TRANS_RXN2T_309_L2R_CCO_GLYOXYSOME__c0: CustomReaction | Butyrate [cytosol_0] => Butyrate [a0] | several | - | NCU06032 | -
TRANS_RXN2T_309_R2L_CCO_GLYOXYSOME__c0: CustomReaction | Butyrate [a0] => Butyrate [cytosol_0] | several | - | NCU06032 | -
TRANS_RXN2T_309_R2L_CCO_PM_FUNGI__c0: Butyrate transport via diffusion extracellular to periplasm | Butyrate [cytosol_0] => Butyrate [extracellular space] | several | - | NCU06032 | -
TRANS_RXN2T_309_L2R_CCO_PM_FUNGI__c0: Butyrate transport via diffusion extracellular to periplasm | Butyrate [extracellular space] => Butyrate [cytosol_0] | several | - | NCU06032 | -
TRANS_RXN2T_310_L2R_CCO_GLYOXYSOME__c0: CustomReaction | CPD2T51 [cytosol_0] => CPD2T51CCOGLYOXYSOME [a0] | several | - | NCU06032 | -
TRANS_RXN2T_310_R2L_CCO_GLYOXYSOME__c0: CustomReaction | CPD2T51CCOGLYOXYSOME [a0] => CPD2T51 [cytosol_0] | several | - | NCU06032 | -
TRANS_RXN2T_311_L2R_CCO_GLYOXYSOME__c0: CustomReaction | CPD2T50 [cytosol_0] => CPD2T50CCOGLYOXYSOME [a0] | several | - | NCU06032 | -
TRANS_RXN2T_311_R2L_CCO_GLYOXYSOME__c0: CustomReaction | CPD2T50CCOGLYOXYSOME [a0] => CPD2T50 [cytosol_0] | several | - | NCU06032 | -
TRANS_RXN2T_312_L2R_CCO_GLYOXYSOME__c0: CustomReaction | CPD2T49 [cytosol_0] => CPD2T49CCOGLYOXYSOME [a0] | several | - | NCU06032 | -
TRANS_RXN2T_312_R2L_CCO_GLYOXYSOME__c0: CustomReaction | CPD2T49CCOGLYOXYSOME [a0] => CPD2T49 [cytosol_0] | several | - | NCU06032 | -
TRANS_RXN2T_313_L2R_CCO_GLYOXYSOME__c0: CustomReaction | CPD2T48 [cytosol_0] => CPD2T48CCOGLYOXYSOME [a0] | several | - | NCU06032 | -
TRANS_RXN2T_313_R2L_CCO_GLYOXYSOME__c0: CustomReaction | CPD2T48CCOGLYOXYSOME [a0] => CPD2T48 [cytosol_0] | several | - | NCU06032 | -
TRANS_RXN2T_314_L2R_CCO_GLYOXYSOME__c0: CustomReaction | CPD7838 [cytosol_0] => CPD7838CCOGLYOXYSOME [a0] | several | - | NCU06032 | -
TRANS_RXN2T_314_R2L_CCO_GLYOXYSOME__c0: CustomReaction | CPD7838CCOGLYOXYSOME [a0] => CPD7838 [cytosol_0] | several | - | NCU06032 | -
TRANS_RXN2T_315_L2R_CCO_GLYOXYSOME__c0: CustomReaction | 18HYDROXYOLEATE [cytosol_0] => 18HYDROXYOLEATECCOGLYOXYSOME [a0] | several | - | NCU06032 | -
TRANS_RXN2T_315_R2L_CCO_GLYOXYSOME__c0: CustomReaction | 18HYDROXYOLEATECCOGLYOXYSOME [a0] => 18HYDROXYOLEATE [cytosol_0] | several | - | NCU06032 | -
TRANS_RXN2T_316_L2R_CCO_GLYOXYSOME__c0: CustomReaction | 16HYDROXYPALMITATE [cytosol_0] => 16HYDROXYPALMITATECCOGLYOXYSOME [a0] | several | - | NCU06032 | -
TRANS_RXN2T_316_R2L_CCO_GLYOXYSOME__c0: CustomReaction | 16HYDROXYPALMITATECCOGLYOXYSOME [a0] => 16HYDROXYPALMITATE [cytosol_0] | several | - | NCU06032 | -
TRANS_RXN2T_317_L2R_CCO_GLYOXYSOME__c0: CustomReaction | CPD10512 [cytosol_0] => CPD10512CCOGLYOXYSOME [a0] | several | - | NCU06032 | -
TRANS_RXN2T_317_R2L_CCO_GLYOXYSOME__c0: CustomReaction | CPD10512CCOGLYOXYSOME [a0] => CPD10512 [cytosol_0] | several | - | NCU06032 | -
TRANS_RXN2T_318_L2R_CCO_GLYOXYSOME__c0: CustomReaction | 18OXOOLEATE [cytosol_0] => 18OXOOLEATECCOGLYOXYSOME [a0] | several | - | NCU06032 | -
TRANS_RXN2T_318_R2L_CCO_GLYOXYSOME__c0: CustomReaction | 18OXOOLEATECCOGLYOXYSOME [a0] => 18OXOOLEATE [cytosol_0] | several | - | NCU06032 | -
TRANS_RXN2T_319_L2R_CCO_GLYOXYSOME__c0: CustomReaction | STEARICACID [cytosol_0] => STEARICACIDCCOGLYOXYSOME [a0] | several | - | NCU06032 | -
TRANS_RXN2T_319_R2L_CCO_GLYOXYSOME__c0: CustomReaction | STEARICACIDCCOGLYOXYSOME [a0] => STEARICACID [cytosol_0] | several | - | NCU06032 | -
TRANS_RXN2T_320_L2R_CCO_GLYOXYSOME__c0: CustomReaction | Palmitate [cytosol_0] => Palmitate [a0] | several | - | NCU06032 | -
TRANS_RXN2T_320_R2L_CCO_GLYOXYSOME__c0: CustomReaction | Palmitate [a0] => Palmitate [cytosol_0] | several | - | NCU06032 | -
TRANS_RXN2T_321_L2R_CCO_GLYOXYSOME__c0: CustomReaction | Oleate [cytosol_0] => Oleate [a0] | several | - | NCU06032 | -
TRANS_RXN2T_321_R2L_CCO_GLYOXYSOME__c0: CustomReaction | Oleate [a0] => Oleate [cytosol_0] | several | - | NCU06032 | -
TRANS_RXN2T_322_L2R_CCO_GLYOXYSOME__c0: CustomReaction | Linolenate [cytosol_0] => Linolenate [a0] | several | - | NCU06032 | -
TRANS_RXN2T_322_R2L_CCO_GLYOXYSOME__c0: CustomReaction | Linolenate [a0] => Linolenate [cytosol_0] | several | - | NCU06032 | -
TRANS_RXN2T_323_L2R_CCO_GLYOXYSOME__c0: CustomReaction | Linoleate [cytosol_0] => Linoleate [a0] | several | - | NCU06032 | -
TRANS_RXN2T_323_R2L_CCO_GLYOXYSOME__c0: CustomReaction | Linoleate [a0] => Linoleate [cytosol_0] | several | - | NCU06032 | -
TRANS_RXN2T_324_L2R_CCO_GLYOXYSOME__c0: CustomReaction | OPC-8:0 [cytosol_0] => OPC-8:0 [a0] | several | - | NCU06032 | -
TRANS_RXN2T_324_R2L_CCO_GLYOXYSOME__c0: CustomReaction | OPC-8:0 [a0] => OPC-8:0 [cytosol_0] | several | - | NCU06032 | -
TRANS_RXN2T_325_L2R_CCO_GLYOXYSOME__c0: CustomReaction | CPD729 [cytosol_0] => CPD729CCOGLYOXYSOME [a0] | several | - | NCU06032 | -
TRANS_RXN2T_325_R2L_CCO_GLYOXYSOME__c0: CustomReaction | CPD729CCOGLYOXYSOME [a0] => CPD729 [cytosol_0] | several | - | NCU06032 | -
TRANS_RXN2T_326_L2R_CCO_GLYOXYSOME__c0: CustomReaction | CPD728 [cytosol_0] => CPD728CCOGLYOXYSOME [a0] | several | - | NCU06032 | -
TRANS_RXN2T_326_R2L_CCO_GLYOXYSOME__c0: CustomReaction | CPD728CCOGLYOXYSOME [a0] => CPD728 [cytosol_0] | several | - | NCU06032 | -
TRANS_RXN2T_327_L2R_CCO_GLYOXYSOME__c0: CustomReaction | Arachidonate [cytosol_0] => Arachidonate [a0] | several | - | NCU06032 | -
TRANS_RXN2T_327_R2L_CCO_GLYOXYSOME__c0: CustomReaction | Arachidonate [a0] => Arachidonate [cytosol_0] | several | - | NCU06032 | -
TRANS_RXN2T_328_L2R_CCO_GLYOXYSOME__c0: CustomReaction | Arachidic acid [cytosol_0] => Arachidic acid [a0] | several | - | NCU06032 | -
TRANS_RXN2T_328_R2L_CCO_GLYOXYSOME__c0: CustomReaction | Arachidic acid [a0] => Arachidic acid [cytosol_0] | several | - | NCU06032 | -
TRANS_RXN2T_329_L2R_CCO_GLYOXYSOME__c0: CustomReaction | CPD725 [cytosol_0] => CPD725CCOGLYOXYSOME [a0] | several | - | NCU06032 | -
TRANS_RXN2T_329_R2L_CCO_GLYOXYSOME__c0: CustomReaction | CPD725CCOGLYOXYSOME [a0] => CPD725 [cytosol_0] | several | - | NCU06032 | -
TRANS_RXN2T_330_L2R_CCO_GLYOXYSOME__c0: CustomReaction | 13HYDROPEROXYOCTADECA911DIENOATE [cytosol_0] => 13HYDROPEROXYOCTADECA911DIENOATECCOGLYOXYSOME [a0] | several | - | NCU06032 | -
TRANS_RXN2T_330_R2L_CCO_GLYOXYSOME__c0: CustomReaction | 13HYDROPEROXYOCTADECA911DIENOATECCOGLYOXYSOME [a0] => 13HYDROPEROXYOCTADECA911DIENOATE [cytosol_0] | several | - | NCU06032 | -
TRANS_RXN2T_347_L2R_CCO_EXTRACELLULAR__c0: spermidine transport in via proton antiport | H+ [cytosol_0] + Spermidine [extracellular space] => Spermidine [cytosol_0] + H+ [extracellular space] | several | - | unknown gene | -
TRANS_RXN2T_347_R2L_CCO_EXTRACELLULAR__c0: spermidine transport in via proton antiport | Spermidine [cytosol_0] + H+ [extracellular space] => H+ [cytosol_0] + Spermidine [extracellular space] | several | - | unknown gene | -
TRANS_RXN2T_347_L2R_CCO_VAC_MEM__c0: CustomReaction | Spermidine [cytosol_0] + H+ [v0] => H+ [cytosol_0] + Spermidine [v0] | several | - | unknown gene | -
TRANS_RXN2T_347_R2L_CCO_VAC_MEM__c0: CustomReaction | Spermidine [v0] + H+ [cytosol_0] => H+ [v0] + Spermidine [cytosol_0] | several | - | unknown gene | -